modelS (sulheim/iKS1317): Pantothenate and CoA biosynthesis
Organism: Streptomyces coelicolor A3(2)
10 reactions and 3 genes.
The model file names no subsystems; reactions are grouped by the subsystem or pathway that their identifiers have in BiGG, VMH, KEGG or MetaCyc, so a group may be only a fragment of its pathway.

1. acyl-carrier protein synthase (actinorhodin), EC 2.7.8.7
   apoprotein [acyl carrier protein] (ACT) + Coenzyme A → acyl carrier protein (specific to actinorhodin PKS) + H+ + Adenosine 3',5'-bisphosphate  (cytoplasm)
   Genes: acpS

2. acyl-carrier-protein phosphodiesterase (actinorhodin), EC 3.1.4.14
   acyl carrier protein (specific to actinorhodin PKS) + H2O → apoprotein [acyl carrier protein] (ACT) + H+ + Pantetheine 4'-phosphate  (cytoplasm)
   Genes: SCJ4.27

3. acyl-carrier protein synthase (calcium-dependent antibiotics), EC 2.7.8.7
   apoprotein [acyl carrier protein] (CDA) + Coenzyme A → acyl carrier protein (specific to CDA) + H+ + Adenosine 3',5'-bisphosphate  (cytoplasm)
   Genes: SC5A7.23

4. acyl-carrier-protein phosphodiesterase (calcium-dependent antibiotics), EC 3.1.4.14
   acyl carrier protein (specific to CDA) + H2O → apoprotein [acyl carrier protein] (CDA) + H+ + Pantetheine 4'-phosphate  (cytoplasm)
   Genes: SCJ4.27

5. acyl-carrier protein synthase (redL), EC 2.7.8.7
   apoprotein [acyl carrier protein] (RED - redL) + Coenzyme A → acyl carrier protein (specific to RED(redL)) + H+ + Adenosine 3',5'-bisphosphate  (cytoplasm)
   Genes: acpS

6. acyl-carrier-protein phosphodiesterase (redL), EC 3.1.4.14
   acyl carrier protein (specific to RED(redL)) + H2O → apoprotein [acyl carrier protein] (RED - redL) + H+ + Pantetheine 4'-phosphate  (cytoplasm)
   Genes: SCJ4.27

7. acyl-carrier protein synthase (redN), EC 2.7.8.7
   apoprotein [acyl carrier protein] (RED - redN) + Coenzyme A → acyl carrier protein (specific to RED(redN)) + H+ + Adenosine 3',5'-bisphosphate  (cytoplasm)
   Genes: acpS

8. acyl-carrier-protein phosphodiesterase (redN), EC 3.1.4.14
   acyl carrier protein (specific to RED(redN)) + H2O → apoprotein [acyl carrier protein] (RED - redN) + H+ + Pantetheine 4'-phosphate  (cytoplasm)
   Genes: SCJ4.27

9. acyl-carrier protein synthase (redQ), EC 2.7.8.7
   apoprotein [acyl carrier protein] (RED - redQ) + Coenzyme A → acyl carrier protein (specific to RED(redQ)) + H+ + Adenosine 3',5'-bisphosphate  (cytoplasm)
   Genes: acpS

10. acyl-carrier-protein phosphodiesterase (redQ), EC 3.1.4.14
   acyl carrier protein (specific to RED(redQ)) + H2O → apoprotein [acyl carrier protein] (RED - redQ) + H+ + Pantetheine 4'-phosphate  (cytoplasm)
   Genes: SCJ4.27

Genes: acpS, SC5A7.23, SCJ4.27